One subsystem of Salmonella typhimurium LT2 SEED model (ModelSEED/ProjectNotebooks), a genome-scale metabolic model of Salmonella enterica subsp. enterica serovar Typhimurium str. LT2: 8 reactions and 12 genes.

1. thiosulfate:cyanide sulfurtranserase, EC 2.8.1.1
   HCN + H2S2O3 ⇌ Sulfite + Thiocyanate  (cytosol)
   Genes: peg.3404

2. ATP:glycerol 3-phosphotransferase, EC 2.7.1.30
   ATP + Glycerol ⇌ ADP + Glycerol-3-phosphate  (cytosol)
   Genes: peg.3940

3. sn-Glycero-3-phosphoethanolamine glycerophosphohydrolase, EC 3.1.4.2
   H2O + Glycerophosphoethanolamine ⇌ Glycerol-3-phosphate + Aminoethanol  (cytosol)
   Genes: peg.2205 or peg.3430

4. sn-Glycerol-3-phosphate:NAD+ 2-oxidoreductase, EC 1.1.1.8
   NAD + Glycerol-3-phosphate ⇌ NADH + H+ + Glycerone-phosphate  (cytosol)
   Genes: peg.3576

5. sn-Glycerol-3-phosphate:(acceptor) 2-oxidoreductase, EC 1.1.99.5
   FAD + Glycerol-3-phosphate ⇌ Glycerone-phosphate + FADH2  (cytosol)
   Genes: (peg.2207 and peg.2208 and peg.2209) or peg.3405

6. sn-Glycerol-3-phosphate:NADP+ 2-oxidoreductase, EC 1.1.1.94
   NADP + Glycerol-3-phosphate ⇌ NADPH + H+ + Glycerone-phosphate  (cytosol)
   Genes: peg.3576

7. sn-Glycero-3-phosphocholine glycerophosphohydrolase, EC 3.1.4.2
   H2O + Glycerophosphocholine ⇌ Glycerol-3-phosphate + Choline  (cytosol)
   Genes: peg.2205 or peg.3430

8. Glycerol:NAD+ oxidoreductase, EC 1.1.1.6
   NAD + Glycerol ⇌ NADH + H+ + Glycerone  (cytosol)
   Genes: peg.3408 or peg.3962 or peg.582

Genes: peg.3404, peg.3940, peg.2205, peg.3430, peg.3408, peg.3962, peg.582, peg.3576, peg.2207, peg.2208, peg.2209, peg.3405

Subsystem: Glycerol and Glycerol-3-phosphate Uptake and Utilization